minimal_trustworthy_baseline updatedv3.1 (G51-G56 integrated) (nk17111025-hub/ATCC23270-GEM): Exchange and demand reactions
Organism: an organism or community that the file does not name
29 reactions.

Boundary reactions, extracellular, both ways: BIOMASS; H2CO3; H+; H2; Fe3; Fe2; NH4; O2; H2O; EPS-AFE; N2; Zn2; Ca; Na; Mn2; Cu2; Mg; K; Orthophosphate; 4-Hydroxybenzyl_alcohol; H2S; Sulfur; Sulfate; Thiosulfate; Tetrathionate; Phosphonate; Polyphosphate; so4aa; beta-D-Glucose.